A KEGG organism pathway
Organism: Rhizobium sp. 11515TR (Prokaryotes > Bacteria > Alphaproteobacteria > Rhizobium)
Derived from the reference map by orthology, which does not show that the pathway is active here.

## Genes
- CKA34_05825: long-chain fatty acid--CoA ligase [K01897; EC 6.2.1.3]
- CKA34_03615: NADH pyrophosphatase [K03426; EC 3.6.1.22]
- CKA34_13335: isocitrate dehydrogenase (NADP(+)) [K00031; EC 1.1.1.42]
- CKA34_08175: hydroxymethylglutaryl-CoA lyase [K01640; EC 4.1.3.4]
- CKA34_21355: catalase [K03781; EC 1.11.1.6]
- CKA34_21765: catalase [K03781; EC 1.11.1.6]
- CKA34_27365: catalase [K03781; EC 1.11.1.6]
- CKA34_32475: catalase HPII [K03781; EC 1.11.1.6]
- CKA34_09005: superoxide dismutase [K04565; EC 1.15.1.1]
- CKA34_08320: superoxide dismutase [K04564; EC 1.15.1.1]

This pathway is Peroxisome - Rhizobium sp. 11515TR.
KEGG pathway rhr04146
Class: Cellular Processes > Transport and catabolism
